Pathway: Ubiquinone and other terpenoid-quinone biosynthesis - Rathayibacter toxicus 70137
KEGG pathway rtx00130
Organism: Rathayibacter toxicus 70137 (Prokaryotes > Bacteria > Actinomycetota > Rathayibacter)
The steps and any description are KEGG's general ones. This genome's genes are matched to them by orthology.
Class: Metabolism > Metabolism of cofactors and vitamins

Ubiquinone (UQ), also called coenzyme Q, and plastoquinone (PQ) are electron carriers in oxidative phosphorylation and photosynthesis, respectively. The quinoid nucleus of ubiquinone is derived from the shikimate pathway; 4-hydroxybenzoate is directly formed from chorismate in bacteria, while it can be formed from either chorismate or tyrosine in yeast. The following biosynthesis of terpenoid moiety involves reactions of prenylation, decarboxylation, and three hydroxylations alternating with three methylations. The order of these reactions are somewhat different between bacteria and yeast. Phylloquinone (vitamin K1), menaquinone (vitamin K2), and tocopherol (vitamin E) are fat-soluble vitamins. Phylloquinone is a compound present in all photosynthetic plants serving as a cofactor for photosystem I-mediated electron transport. Menaquinone is an obligatory component of the electron-transfer pathway in bacteria.

Menaquinone biosynthesis, chorismate (+ polyprenyl-PP) => menaquinol (module M00116, partly present)
1) Chorismate <=> Isochorismate (R01717, EC 5.4.4.2). Catalysed by menaquinone-specific isochorismate synthase: TI83_09885.
2) Isochorismate => 2-Succinyl-5-enolpyruvyl-6-hydroxy-3-cyclohexene-1-carboxylate. Isochorismate + 2-Oxoglutarate <=> 2-Succinyl-5-enolpyruvyl-6-hydroxy-3-cyclohexene-1-carboxylate + CO2 (R08165, EC 2.2.1.9). Catalysed by 2-succinyl-5-enolpyruvyl-6-hydroxy-3-cyclohexene-1-carboxylate synthase: TI83_09890.
3) 2-Succinyl-5-enolpyruvyl-6-hydroxy-3-cyclohexene-1-carboxylate => (1R,6R)-6-Hydroxy-2-succinylcyclohexa-2,4-diene-1-carboxylate. Reaction R08166. No gene is listed for this step.
4) (1R,6R)-6-Hydroxy-2-succinylcyclohexa-2,4-diene-1-carboxylate => 2-Succinylbenzoate. 2-Succinylbenzoate + H2O <=> (1R,6R)-6-Hydroxy-2-succinylcyclohexa-2,4-diene-1-carboxylate (R04031, EC 4.2.1.113). Catalysed by o-succinylbenzoate synthase: TI83_09925.
5) 2-Succinylbenzoate => 2-Succinylbenzoyl-CoA. ATP + 2-Succinylbenzoate + CoA <=> AMP + Diphosphate + 2-Succinylbenzoyl-CoA (R04030, EC 6.2.1.26). Catalysed by o-succinylbenzoate---CoA ligase: TI83_09910.
6) 2-Succinylbenzoyl-CoA <=> 1,4-Dihydroxy-2-naphthoyl-CoA. 2-Succinylbenzoyl-CoA <=> 1,4-Dihydroxy-2-naphthoyl-CoA + H2O (R07263, EC 4.1.3.36). Catalysed by naphthoate synthase: TI83_09915.
7) 1,4-Dihydroxy-2-naphthoyl-CoA => 1,4-Dihydroxy-2-naphthoate. Reaction R07262. No gene is listed for this step.
8) 1,4-Dihydroxy-2-naphthoate + all-trans-Polyprenyl diphosphate => Demethylmenaquinol. all-trans-Polyprenyl diphosphate + 1,4-Dihydroxy-2-naphthoate <=> Demethylmenaquinol + Diphosphate + CO2 (R10757, EC 2.5.1.74). Catalysed by 1,4-dihydroxy-2-naphthoate polyprenyltransferase: TI83_09905.
9) Demethylmenaquinol => Menaquinol. Demethylmenaquinol + S-Adenosyl-L-methionine <=> Menaquinol + S-Adenosyl-L-homocysteine (R09736, EC 2.1.1.163). Catalysed by demethylmenaquinone methyltransferase / 2-methoxy-6-polyprenyl-1,4-benzoquinol methylase: TI83_09880.

Further reactions
2-Methoxy-6-all-trans-polyprenyl-1,4-benzoquinol => 5-Methoxy-2-methyl-3-(all-trans-polyprenyl)benzene-1,4-diol. S-Adenosyl-L-methionine + 2-Methoxy-6-all-trans-polyprenyl-1,4-benzoquinol <=> S-Adenosyl-L-homocysteine + 5-Methoxy-2-methyl-3-(all-trans-polyprenyl)benzene-1,4-diol (R09737, EC 2.1.1.201). Catalysed by demethylmenaquinone methyltransferase / 2-methoxy-6-polyprenyl-1,4-benzoquinol methylase: TI83_09880.
Phylloquinone => Phylloquinol. Phylloquinone + NADH + H+ <=> Phylloquinol + NAD+ (R03816, EC 1.6.5.2). Catalysed by NAD(P)H dehydrogenase (quinone): TI83_00595.
Menaquinone => Menaquinol. Menaquinone + H+ + NADH <=> Menaquinol + NAD+ (R02964, EC 1.6.5.2). Catalysed by NAD(P)H dehydrogenase (quinone): TI83_00595.
2-Polyprenyl-6-methoxy-1,4-benzoquinone + S-Adenosyl-L-methionine <=> 2-Polyprenyl-3-methyl-6-methoxy-1,4-benzoquinone + S-Adenosyl-L-homocysteine (R08774). Catalysed by demethylmenaquinone methyltransferase / 2-methoxy-6-polyprenyl-1,4-benzoquinol methylase: TI83_09880.

Compounds on the reference map, across all species
L-Tyrosine; 4-Hydroxybenzoate; p-Coumaroyl-CoA; Chorismate; Geranyl diphosphate; Geranylgeranyl diphosphate; Ubiquinol; trans-Cinnamate; Homogentisate; 4-Coumarate; Menaquinone; Isochorismate; 3-(4-Hydroxyphenyl)pyruvate; Phylloquinone; alpha-Tocopherol; gamma-Tocopherol; 2-Succinylbenzoate; 4-Hydroxybenzoyl-CoA; 2-Succinylbenzoyl-CoA; Phylloquinol; 1,4-Dihydroxy-2-naphthoate; (R)-3-(4-Hydroxyphenyl)lactate; 4-(beta-D-Glucosyloxy)benzoate; all-trans-Nonaprenyl diphosphate; Phytyl diphosphate; 2-Polyprenylphenol; (1R,6R)-6-Hydroxy-2-succinylcyclohexa-2,4-diene-1-carboxylate; Menaquinol; all-trans-Polyprenyl diphosphate; 4-Hydroxy-3-polyprenylbenzoate; Vitamin K1 epoxide; Spirodilactone; Geranylhydroquinone; 2-Phytyl-1,4-naphthoquinone; delta-Tocopherol; beta-Tocopherol; alpha-Tocotrienol; beta-Tocotrienol; gamma-Tocotrienol; delta-Tocotrienol; 1,4-Dihydroxy-2-naphthoyl-CoA; 2-Methyl-6-phytylquinol; 2,3-Dimethyl-5-phytylquinol; 2-Succinyl-5-enolpyruvyl-6-hydroxy-3-cyclohexene-1-carboxylate; Plastoquinol-9; Futalosine; Dehypoxanthine futalosine; Cyclic dehypoxanthine futalosine; 1,4-Dihydroxy-6-naphthoate; Shikonin; 2-Polyprenyl-6-hydroxyphenol; 2-Polyprenyl-6-methoxyphenol; 3,4-Dihydroxy-5-polyprenylbenzoate; 3-Methoxy-4-hydroxy-5-polyprenylbenzoate; 2-Methyl-6-solanyl-1,4-benzoquinol; Geranyl-hydroxybenzoate; 3''-Hydroxy-geranylhydroquinone; Deoxyshikonin; Dihydroechinofuran; Dihydroshikonofuran; Demethylmenaquinol; 2-Methoxy-6-all-trans-polyprenyl-1,4-benzoquinol; 5-Methoxy-2-methyl-3-(all-trans-polyprenyl)benzene-1,4-diol; 2,3-Epoxymenaquinone; 6-Geranylgeranyl-2-methylbenzene-1,4-diol; 6-Geranylgeranyl-2,3-dimethylbenzene-1,4-diol; 3-[(1-Carboxyvinyl)oxy]benzoate; 6-Amino-6-deoxyfutalosine; Demethylphylloquinol; 3-Demethylubiquinol; 2-Carboxy-1,4-naphthoquinone

Related pathways
Oxidative phosphorylation; Phenylalanine, tyrosine and tryptophan biosynthesis; Terpenoid backbone biosynthesis
